Exchange/demand reaction in Homo sapiens
Subsystem of Recon4_OVCA (SysBioChalmers/EnzymeConstrained_humanModels), a genome-scale metabolic model of Homo sapiens. It holds 149 reactions and 17 genes.

1. Albumin Protein Assembly (r1092)
   63 alanine + 27 arginine + 17 asparagine + 36 aspartate + 2436 ATP + 35 cysteine + 62 glutamate + 20 glutamine + 13 glycine + 2436 H2O + 16 histidine + 9 isoleucine + 64 leucine + 60 lysine + 7 methionine + 35 phenylalanine + 24 proline + 28 serine + 29 threonine + 2 tryptophan + 19 tyrosine + 43 valine -> 1827 ADP + albumin + 609 AMP + 1827 Pi + 609 PPi  (cytosol)
   Genes: ALB
   Evidence: PMID 10049700, 10574970, 11389679, 11557028, 11564694, 12824232, 12930836, 14574404, 16288981, 911815

2. Serpin Peptidase Inhibitor, Clade A (Alpha-1 Antiproteinase, Antitrypsin), Member 3 Protein Assembly (r1093)
   34 alanine + 16 arginine + 19 asparagine + 25 aspartate + 1692 ATP + 3 cysteine + 29 glutamate + 17 glutamine + 16 glycine + 1692 H2O + 9 histidine + 20 isoleucine + 59 leucine + 26 lysine + 14 methionine + 25 phenylalanine + 16 proline + 30 serine + 29 threonine + 3 tryptophan + 9 tyrosine + 24 valine -> 1269 ADP + 423 AMP + antichymotrypsin + 1269 Pi + 423 PPi  (cytosol)
   Genes: SERPINA3
   Evidence: PMID 10049700, 10574970, 11389679, 11557028, 11564694, 12824232, 12930836, 14574404, 16288981, 911815

3. Serpin Peptidase Inhibitor, Clade A (Alpha-1 Antiproteinase, Antitrypsin), Member 1 Protein Assembly (r1094)
   26 alanine + 7 arginine + 19 asparagine + 24 aspartate + 1672 ATP + 3 cysteine + 32 glutamate + 18 glutamine + 24 glycine + 1672 H2O + 13 histidine + 20 isoleucine + 51 leucine + 34 lysine + 10 methionine + 27 phenylalanine + 19 proline + 25 serine + 30 threonine + 3 tryptophan + 6 tyrosine + 27 valine -> 1254 ADP + 418 AMP + antitrypsin + 1254 Pi + 418 PPi  (cytosol)
   Genes: SERPINA1
   Evidence: PMID 10049700, 10574970, 11389679, 11557028, 11564694, 12824232, 12930836, 14574404, 16288981, 911815

4. NADH Dehydrogenase (Ubiquinone) 1, AlphaBeta Subcomplex, 1 Protein Assembly (r1096)
   11 alanine + 9 arginine + asparagine + 8 aspartate + 496 ATP + 2 cysteine + 5 glutamate + 7 glutamine + 6 glycine + 496 H2O + histidine + 4 isoleucine + 20 leucine + 4 lysine + 5 methionine + 3 phenylalanine + 9 proline + 8 serine + 6 threonine + 4 tyrosine + 11 valine -> 372 ADP + 124 AMP + apo-[ACP] + 372 Pi + 124 PPi  (cytosol)
   Genes: NDUFAB1
   Evidence: PMID 10049700, 10574970, 11389679, 11557028, 11564694, 12824232, 12930836, 14574404, 16288981, 911815

5. Acp Protein Assembly (r1097)
   3 alanine + arginine + asparagine + 13 aspartate + 348 ATP + cysteine + 9 glutamate + 3 glutamine + 3 glycine + 348 H2O + histidine + 8 isoleucine + 10 leucine + 7 lysine + 5 methionine + 3 phenylalanine + 5 proline + 3 serine + threonine + 4 tyrosine + 6 valine -> 261 ADP + 87 AMP + mitoApo-[ACP] + 261 Pi + 87 PPi  (mitochondria)
   Genes: NDUFAB1
   Evidence: PMID 10049700, 10574970, 11389679, 11557028, 11564694, 12824232, 12930836, 14574404, 16288981, 911815

6. Apo-Cib Protein Assembly (r1098)
   5 alanine + 4 arginine + asparagine + 4 aspartate + 332 ATP + 8 glutamate + 3 glutamine + 3 glycine + 332 H2O + 4 isoleucine + 12 leucine + 9 lysine + 2 methionine + 4 phenylalanine + 4 proline + 9 serine + 3 threonine + tryptophan + 7 valine -> 249 ADP + 83 AMP + apoC1 + 249 Pi + 83 PPi  (cytosol)
   Genes: APOC1
   Evidence: PMID 10049700, 10574970, 11389679, 11557028, 11564694, 12824232, 12930836, 14574404, 16288981, 911815

7. Apo-Cii Protein Assembly (r1099)
   7 alanine + 2 arginine + asparagine + 4 aspartate + 404 ATP + 8 glutamate + 8 glutamine + 5 glycine + 404 H2O + isoleucine + 15 leucine + 6 lysine + 3 methionine + 4 phenylalanine + 5 proline + 9 serine + 10 threonine + tryptophan + 5 tyrosine + 7 valine -> 303 ADP + 101 AMP + apoC2 + 303 Pi + 101 PPi  (cytosol)
   Genes: APOC2
   Evidence: PMID 10049700, 10574970, 11389679, 11557028, 11564694, 12824232, 12930836, 14574404, 16288981, 911815

8. Apo-Ciii Protein Assembly (r1100)
   15 alanine + 4 arginine + 7 aspartate + 396 ATP + 5 glutamate + 6 glutamine + 3 glycine + 396 H2O + histidine + 11 leucine + 6 lysine + 3 methionine + 4 phenylalanine + 3 proline + 12 serine + 5 threonine + 3 tryptophan + 2 tyrosine + 9 valine -> 297 ADP + 99 AMP + apoC3 + 297 Pi + 99 PPi  (cytosol)
   Genes: APOC3
   Evidence: PMID 10049700, 10574970, 11389679, 11557028, 11564694, 12824232, 12930836, 14574404, 16288981, 911815

9. Prothrombin Protein Assembly (r1104)
   42 alanine + 44 arginine + 25 asparagine + 35 aspartate + 2488 ATP + 26 cysteine + 51 glutamate + 26 glutamine + 49 glycine + 2488 H2O + 13 histidine + 22 isoleucine + 51 leucine + 29 lysine + 9 methionine + 21 phenylalanine + 33 proline + 38 serine + 36 threonine + 14 tryptophan + 21 tyrosine + 37 valine -> 1866 ADP + 622 AMP + 1866 Pi + 622 PPi + prothrombin  (cytosol)
   Genes: F2
   Evidence: PMID 10049700, 10574970, 11389679, 11557028, 11564694, 12824232, 12930836, 14574404, 16288981, 911815

10. Apo-E Protein Assembly (r1112), EC 4.1.3.6
   39 alanine + 34 arginine + asparagine + 11 aspartate + 1268 ATP + 2 cysteine + 40 glutamate + 32 glutamine + 18 glycine + 1268 H2O + 2 histidine + 2 isoleucine + 41 leucine + 13 lysine + 8 methionine + 4 phenylalanine + 8 proline + 14 serine + 12 threonine + 8 tryptophan + 4 tyrosine + 24 valine -> 951 ADP + 317 AMP + apoE + 951 Pi + 317 PPi  (cytosol)
   Genes: APOE
   Evidence: PMID 11741334

11. Apo-Ai Protein Assembly (r1113), EC 4.1.3.6
   23 alanine + 17 arginine + 5 asparagine + 16 aspartate + 1068 ATP + 30 glutamate + 19 glutamine + 11 glycine + 1068 H2O + 6 histidine + 41 leucine + 22 lysine + 4 methionine + 8 phenylalanine + 10 proline + 16 serine + 12 threonine + 5 tryptophan + 7 tyrosine + 15 valine -> 801 ADP + 267 AMP + apoA1 + 801 Pi + 267 PPi  (cytosol)
   Genes: APOA1
   Evidence: PMID 11741334

12. Adf Protein Assembly (r1293), EC 3.1.1.13
   8 alanine + 3 asparagine + 7 aspartate + 420 ATP + 5 cysteine + 10 glutamate + 5 glutamine + 5 glycine + 420 H2O + histidine + 4 isoleucine + 6 leucine + 12 lysine + 3 methionine + 9 phenylalanine + 3 proline + 7 serine + 4 threonine + tryptophan + tyrosine + 11 valine -> 315 ADP + 105 AMP + 315 Pi + 105 PPi + thioredoxin  (cytosol)
   Genes: TXN
   Evidence: PMID 14702039, 15164053, 16097034, 1874447, 1998498, 2176490, 2785919, 3170595

13. Mtrx Protein Assembly (r1294), EC 3.1.1.13
   11 alanine + 9 arginine + 4 asparagine + 12 aspartate + 664 ATP + 3 cysteine + 6 glutamate + 10 glutamine + 10 glycine + 664 H2O + 3 histidine + 9 isoleucine + 15 leucine + 11 lysine + 4 methionine + 6 phenylalanine + 12 proline + 8 serine + 12 threonine + 2 tryptophan + 2 tyrosine + 17 valine -> 498 ADP + 166 AMP + 498 Pi + 166 PPi + thioredoxin  (cytosol)
   Genes: TXN2
   Evidence: PMID 10591208, 12032145, 12080052, 15461802, 15489334, 16195549

14. Glycogenin Protein Assembly (r1402)
   22 alanine + 12 arginine + 12 asparagine + 26 aspartate + 1400 ATP + 6 cysteine + 15 glutamate + 14 glutamine + 18 glycine + 1400 H2O + 9 histidine + 12 isoleucine + 39 leucine + 18 lysine + 8 methionine + 20 phenylalanine + 15 proline + 31 serine + 25 threonine + 7 tryptophan + 13 tyrosine + 28 valine -> 1050 ADP + 350 AMP + glycogenin + 1050 Pi + 350 PPi  (cytosol)
   Genes: GYG2 or GYG1
   Evidence: PMID 10395894, 10721716, 15489334, 8602861, 8661012

15. Alkaline Ceramidase 1 (Acer1) Or Alkaline Ceramidase 3 (Acer3) (ACER12r)
   H2O + dihydroceramide pool -> sphinganine + R Total  (endoplasmic reticulum)
   Genes: ACER3 or ACER1

16. Alkaline Ceramidase 2 (Acer2) Or Alkaline Ceramidase 3 (Acer3) (ACER21g)
   ceramide pool + H2O -> sphingosine + R Total  (Golgi apparatus)
   Genes: ACER3 or ACER2

Boundary reactions, extracellular, both ways: 10-formyl-THF-glu(7); 5-formyl-THF; heptaglutamyl-folate(DHF); heptaglutamyl-folate(THF); acetone; aflatoxin B1; antipyrine; ATP; biocytin; cortisol; chondroitin sulfate C (GalNAc6S-GlcA) proteoglycan; chondroitin sulfate D (GlcNAc6S-GlcA2S) proteoglycan; (4Z,7Z,10Z,13Z,16Z)-DPA; glycogenin G4G7; IDP; D-lactate; naphthalene; PE-LD pool; prostaglandin F2alpha; PA6; starch structure 1; paclitaxel; (6Z,9Z,12Z,15Z,18Z)-TPA; vitamin D3; CTP; 4-nitrophenyl-phosphate; lactose-6-phosphate; 3-ketolactose; gamma-glutamyl-beta-cyanoalanine; GM1; UDP-glucose; antichymotrypsin; antitrypsin; apoA1; haptoglobin; chitobiose; Chenodeoxycholate; sulfotaurolithocholate; reverse triiodthyronine; thromboxane B2; malonyl-CoA; eicosanoyl-CoA; Cyanosulfurous Acid Anion; kinetensin 1-8; D-Alanyl-D-Alanine; Glycyl-Glycine; Glycylsarcosine; Leucyl-Glycine; Leucylleucine; 3-hydroxy-L-kynurenine; SAM; 15(S)-HETrE; L-pipecolate; N-acetyl-L-aspartate; 1-Linoleoyl-Cholesterol, Cholesterol-Ester (18:2, Delta 9, 12); hippurate; P-Cresol; retinal; L-Prolinylglycine; aspartate; Glycylleucine; Glycyl-Phenylalanine; Glycylproline; pantothenate; citrate; mannose; thiamin; glucosamine; sucrose; 4-coumarate; etiocholanolone; hexadecenoylcarnitine(9); aminoacetone; selenomethionine; fructose-1,6-bisphosphate; cocaine; 4-S-Glutathionyl-5,6-Dihydroxyindoline; CMP-N-acetylneuraminate; GD2; GD1a; trichloroethene; bromobenzene; 4-(n-nitrosomethylamino)-1-(3-pyridyl)-1-butanone; chylomicron; VLDL; HDL; LDL; gamma-tocotrienol; 2-hydroxy-atorvastatin-lactone / ortho-hydroxy-atorvastatin lactone; 3'-S-hydroxy-pravastatin; acetaminophen/paracetamol; allopurinol; atorvastatin-lactone; cerivastatin; cyclosporine; fluvastatin; Gliclazide; ibuprofen-R; Losartan; lovastatin lactone form; Midazolam; acid metabolite of nifedipine; pitavastatin; pravastatin; rosuvastatin; simvastatin lactone form; Tacrolimus; Torasemide; retinyl palmitate; carbonate; 12,15,18,21-tetracosatetraenoic acid; ximenic acid; NEFA blood pool in; heme; 2-acetyl-1-alkyl-sn-glycero-3-phosphocholine; quinonoid dihydrobiopterin; LDL remnant.

Boundary reactions, endoplasmic reticulum, both ways: glycophosphatidylinositol-(GPI)-anchored-protein-precursor; [protein]-L-serine.

Boundary reactions, cytosol, both ways: glycolithocholate; ursodeoxycholate; alpha-tocopherol; FAD; glycogenin G4G7; pyridoxamine; retinol; taurodeoxycholate; 7alpha-hydroxycholest-4-en-3-one; 7alpha,12alpha-dihydroxycholest-4-en-3-one; 5beta-cholestane-3alpha,7alpha,12alpha,24s,25-pentol; cholate.

Boundary reactions, cytosol, leaves the system: Glycoursodeoxycholic acid 3-sulfate; acetylcholine.